One subsystem of 762948.4 (emmamglass/Bacterial_Pathogens_GENRE_Database), a genome-scale metabolic model of Rothia dentocariosa ATCC 17931: 5 reactions and 4 genes.
The model file names no subsystems; reactions are grouped by the subsystem or pathway that their identifiers have in BiGG, VMH, KEGG or MetaCyc, so a group may be only a fragment of its pathway.
Gene identifiers with a prefix, such as rdn:HMPREF0733_11149, appear to be sequence matches in KEGG and can belong to other species.

reaction | equation | compartment | EC | gene rule | PMID
ATP:propanoate adenyltransferase | Propionate + ATP => Propionyladenylate + PPi | cytosol | 6.2.1.1, 6.2.1.17 | rdn:HMPREF0733_11149 | -
Propionyladenylate:Coa Propionyltransferase | CoA + Propionyladenylate <=> AMP + H+ + Propionyl-CoA | cytosol | 6.2.1.1, 6.2.1.17 | rdn:HMPREF0733_11149 | -
PTAALT-RXN | Phosphate + Propionyl-CoA <=> Propionyl phosphate + CoA | cytosol | 2.3.1.-, 2.3.1.222, 2.3.1.8 | rdn:HMPREF0733_10759 | -
ATP:propanoate phosphotransferase | ATP + Propionate <=> ADP + Propionyl phosphate | cytosol | 2.7.2.1, 2.7.2.15 | rdn:HMPREF0733_10746 | -
2-Hydroxybutyrate:NAD+ oxidoreductase | 2-Hydroxybutyrate + NAD <=> NADH + H+ + 2-Oxobutyrate | cytosol | 1.1.1.27 | rdn:HMPREF0733_11916 | -

Genes: rdn:HMPREF0733_11149, rdn:HMPREF0733_10759, rdn:HMPREF0733_11916, rdn:HMPREF0733_10746

Subsystem: Propanoate metabolism